One subsystem of KBase model GCF_000590555.1, a genome-scale metabolic model of Corynebacterium argentoratense DSM 44202: 69 reactions and 6 genes.
The model file names no subsystems; reactions are grouped by the subsystem or pathway that their identifiers have in BiGG, VMH, KEGG or MetaCyc, so a group may be only a fragment of its pathway.

- H2O + 1-Acyl-sn-glycero-3-phosphoethanolamine hexadec-9-enoyl <-> H+ + Glycerophosphoethanolamine + hexadecenoate in the cytosol. Lysophospholipase L1 (2-acylglycerophosphoethanolamine, n-C16:1) (periplasm) (EC 3.1.1.5), encoded by CARG_RS05800.
- H2O + 2-Acyl-sn-glycero-3-phosphoethanolamine dodecanoyl <-> H+ + Glycerophosphoethanolamine + ddca in the cytosol. Lysophospholipase L2 (2-acylglycerophosphoethanolamine, n-C12:0) (EC 3.1.1.5), encoded by CARG_RS05800.
- H2O + L-2-Lysophosphatidylethanolamine <-> H+ + Glycerophosphoethanolamine + octadecenoate in the cytosol. Lysophospholipase L1 (2-acylglycerophosphoethanolamine, n-C18:1) (periplasm) (EC 3.1.1.5), encoded by CARG_RS05800.
- H2O + 2-Acyl-sn-glycero-3-phosphoethanolamine (n-C16:0) <-> H+ + Palmitate + Glycerophosphoethanolamine in the cytosol. Lysophospholipase L2 (2-acylglycerophosphoethanolamine, n-C16:0) (EC 3.1.1.5), encoded by CARG_RS05800.
- H2O + 1-hexadecanoyl-sn-glycerol 3-phosphate <-> 2 H+ + Glycerol-3-phosphate + Palmitate in the cytosol. Lysophospholipase L1 (2-acylglycerophosphotidate, n-C16:0) (periplasm) (EC 3.1.1.5), encoded by CARG_RS05800.
- H2O + 2-dodecanoyl-sn-glycerol 3-phosphate <-> 2 H+ + Glycerol-3-phosphate + ddca in the cytosol. Lysophospholipase L2 (2-acylglycerophosphotidate, n-C12:0) (EC 3.1.1.5), encoded by CARG_RS05800.
- H2O + 1-dodecanoyl-sn-glycerol 3-phosphate <-> H+ + Glycerol-3-phosphate + ddca in the cytosol. Lysophospholipase L1 (2-acylglycerophosphotidate, n-C12:0) (periplasm) (EC 3.1.1.5), encoded by CARG_RS05800.
- H2O + 2-octadec-11-enoyl-sn-glycerol 3-phosphate <-> 2 H+ + Glycerol-3-phosphate + octadecenoate in the cytosol. Lysophospholipase L2 (2-acylglycerophosphotidate, n-C18:1) (EC 3.1.1.5), encoded by CARG_RS05800.
- H2O + 1-octadec-11-enoyl-sn-glycerol 3-phosphate <-> 2 H+ + Glycerol-3-phosphate + octadecenoate in the cytosol. Lysophospholipase L1 (2-acylglycerophosphotidate, n-C18:1) (periplasm) (EC 3.1.1.5), encoded by CARG_RS05800.
- NADP + Glycerol-3-phosphate <-> NADPH + H+ + Glycerone-phosphate in the cytosol. sn-Glycerol-3-phosphate:NADP+ 2-oxidoreductase (EC 1.1.1.94), encoded by CARG_RS04050. KEGG R00844.
- NAD + Glycerol-3-phosphate <-> NADH + H+ + Glycerone-phosphate in the cytosol. sn-Glycerol-3-phosphate:NAD+ 2-oxidoreductase (EC 1.1.1.8, 1.1.1.94), encoded by CARG_RS04050. KEGG R00842.
- Glycerol-3-phosphate + CDP-1,2-dihexadecanoylglycerol <-> CMP + Phosphatidylglycerophosphate dihexadecanoyl in the cytosol. Phosphatidylglycerol synthase (n-C16:0) (EC 2.7.8.5), encoded by pgsA and pgsA.
- Glycerol-3-phosphate + CDP-1,2-dioctadec-11-enoylglycerol <-> CMP + Phosphatidylglycerophosphate dioctadec-11-enoyl in the cytosol. Phosphatidylglycerol synthase (n-C18:1) (EC 2.7.8.5), encoded by pgsA and pgsA.
- H2O + 2-octadecanoyl-sn-glycerol 3-phosphate <-> 2 H+ + Glycerol-3-phosphate + ocdca in the cytosol. Lysophospholipase L2 (2-acylglycerophosphotidate, n-C18:0) (EC 3.1.1.5), encoded by CARG_RS05800.
- H2O + 1-octadecanoyl-sn-glycerol 3-phosphate <-> H+ + Glycerol-3-phosphate + ocdca in the cytosol. Lysophospholipase L1 (2-acylglycerophosphotidate, n-C18:0) (periplasm) (EC 3.1.1.5), encoded by CARG_RS05800.
- H2O + 2-hexadec-9-enoyl-sn-glycerol 3-phosphate <-> 2 H+ + Glycerol-3-phosphate + hexadecenoate in the cytosol. Lysophospholipase L2 (2-acylglycerophosphotidate, n-C16:1) (EC 3.1.1.5), encoded by CARG_RS05800.
- Glycerol-3-phosphate + CDP-1,2-dioctadecanoylglycerol <-> CMP + Phosphatidylglycerophosphate dioctadecanoyl in the cytosol. Phosphatidylglycerol synthase (n-C18:0) (EC 2.7.8.5), encoded by pgsA and pgsA.
- H2O + 2-hexadecanoyl-sn-glycerol 3-phosphate <-> 2 H+ + Glycerol-3-phosphate + Palmitate in the cytosol. Lysophospholipase L2 (2-acylglycerophosphotidate, n-C16:0) (EC 3.1.1.5), encoded by CARG_RS05800.
- Glycerol-3-phosphate + CDP-1,2-ditetradec-7-enoylglycerol <-> CMP + Phosphatidylglycerophosphate ditetradec-7-enoyl in the cytosol. Phosphatidylglycerol synthase (n-C14:1) (EC 2.7.8.5), encoded by pgsA and pgsA.
- H2O + 2-tetradecanoyl-sn-glycerol 3-phosphate <-> 2 H+ + Glycerol-3-phosphate + Myristic acid in the cytosol. Lysophospholipase L2 (2-acylglycerophosphotidate, n-C14:0) (EC 3.1.1.5), encoded by CARG_RS05800.
- Glycerol-3-phosphate + CDP-1,2-ditetradecanoylglycerol <-> CMP + Phosphatidylglycerophosphate ditetradecanoyl in the cytosol. Phosphatidylglycerol synthase (n-C14:0) (EC 2.7.8.5), encoded by pgsA and pgsA.
- H2O + 1-hexadec-9-enoyl-sn-glycerol 3-phosphate <-> 2 H+ + Glycerol-3-phosphate + hexadecenoate in the cytosol. Lysophospholipase L1 (2-acylglycerophosphotidate, n-C16:1) (periplasm) (EC 3.1.1.5), encoded by CARG_RS05800.
- H2O + 1-tetradecanoyl-sn-glycerol 3-phosphate <-> H+ + Glycerol-3-phosphate + Myristic acid in the cytosol. Lysophospholipase L1 (2-acylglycerophosphotidate, n-C14:0) (periplasm) (EC 3.1.1.5), encoded by CARG_RS05800.
- Glycerol-3-phosphate + CDP-1,2-didodecanoylglycerol <-> CMP + Phosphatidylglycerophosphate didodecanoyl in the cytosol. Phosphatidylglycerol synthase (n-C12:0) (EC 2.7.8.5), encoded by pgsA and pgsA.
- Glycerol-3-phosphate + CDP-1,2-dihexadec-9-enoylglycerol <-> CMP + Phosphatidylglycerophosphate dihexadec-9-enoyl in the cytosol. Phosphatidylglycerol synthase (n-C16:1) (EC 2.7.8.5), encoded by pgsA and pgsA.
- H2O + 2-Acyl-sn-glycero-3-phosphoethanolamine tetradecanoyl <-> H+ + Glycerophosphoethanolamine + Myristic acid in the cytosol. Lysophospholipase L2 (2-acylglycerophosphoethanolamine, n-C14:0) (EC 3.1.1.5), encoded by CARG_RS05800.
- H2O + 2-Acyl-sn-glycero-3-phosphoethanolamine octadec-11-enoyl <-> H+ + Glycerophosphoethanolamine + octadecenoate in the cytosol. Lysophospholipase L2 (2-acylglycerophosphoethanolamine, n-C18:1) (EC 3.1.1.5), encoded by CARG_RS05800.
- H2O + 2-Acyl-sn-glycero-3-phosphoethanolamine (n-C18:0) <-> H+ + Glycerophosphoethanolamine + ocdca in the cytosol. Lysophospholipase L2 (2-acylglycerophosphoethanolamine, n-C18:0) (EC 3.1.1.5), encoded by CARG_RS05800.
- H2O + 1-Acyl-sn-glycero-3-phosphoethanolamine tetradecanoyl <-> H+ + Glycerophosphoethanolamine + Myristic acid in the cytosol. Lysophospholipase L1 (2-acylglycerophosphoethanolamine, n-C14:0) (periplasm) (EC 3.1.1.5), encoded by CARG_RS05800.
- H2O + 1-Acyl-sn-glycero-3-phosphoethanolamine dodecanoyl <-> H+ + Glycerophosphoethanolamine + ddca in the cytosol. Lysophospholipase L1 (2-acylglycerophosphoethanolamine, n-C12:0) (periplasm) (EC 3.1.1.5), encoded by CARG_RS05800.
- H2O + 1-Acyl-sn-glycero-3-phosphoethanolamine hexadecanoyl <-> H+ + Palmitate + Glycerophosphoethanolamine in the cytosol. Lysophospholipase L1 (2-acylglycerophosphoethanolamine, n-C16:0) (periplasm) (EC 3.1.1.5), encoded by CARG_RS05800.
- H2O + 1-Acyl-sn-glycero-3-phosphoglycerol hexadecanoyl <-> H+ + Palmitate + Glycerophosphoglycerol in the cytosol. Lysophospholipase L1 (2-acylglycerophosphoglycerol, n-C16:0) (periplasm) (EC 3.1.1.5), encoded by CARG_RS05800.
- H2O + 2-Acyl-sn-glycero-3-phosphoglycerol hexadecanoyl <-> H+ + Palmitate + Glycerophosphoglycerol in the cytosol. Lysophospholipase L2 (2-acylglycerophosphoglycerol, n-C16:0) (EC 3.1.1.5), encoded by CARG_RS05800.
- H2O + 1-Acyl-sn-glycero-3-phosphoglycerol hexadec-9-enoyl <-> H+ + Glycerophosphoglycerol + hexadecenoate in the cytosol. Lysophospholipase L1 (2-acylglycerophosphoglycerol, n-C16:1) (periplasm) (EC 3.1.1.5), encoded by CARG_RS05800.
- H2O + 2-Acyl-sn-glycero-3-phosphoglycerol dodecanoyl <-> H+ + ddca + Glycerophosphoglycerol in the cytosol. Lysophospholipase L2 (2-acylglycerophosphoglycerol, n-C12:0) (EC 3.1.1.5), encoded by CARG_RS05800.
- H2O + 1-Acyl-sn-glycero-3-phosphoglycerol dodecanoyl <-> H+ + ddca + Glycerophosphoglycerol in the cytosol. Lysophospholipase L1 (2-acylglycerophosphoglycerol, n-C12:0) (periplasm) (EC 3.1.1.5), encoded by CARG_RS05800.
- H2O + 1-Acyl-sn-glycero-3-phosphoglycerol octadecanoyl <-> H+ + ocdca + Glycerophosphoglycerol in the cytosol. Lysophospholipase L1 (2-acylglycerophosphoglycerol, n-C18:0) (periplasm) (EC 3.1.1.5), encoded by CARG_RS05800.
- H2O + 2-Acyl-sn-glycero-3-phosphoglycerol octadecanoyl <-> H+ + ocdca + Glycerophosphoglycerol in the cytosol. Lysophospholipase L2 (2-acylglycerophosphoglycerol, n-C18:0) (EC 3.1.1.5), encoded by CARG_RS05800.
- H2O + 1-Acyl-sn-glycero-3-phosphoglycerol tetradec-7-enoyl <-> H+ + Glycerophosphoglycerol + tetradecenoate in the cytosol. Lysophospholipase L1 (2-acylglycerophosphoglycerol, n-C14:1) (periplasm) (EC 3.1.1.5), encoded by CARG_RS05800.
- H2O + 2-Acyl-sn-glycero-3-phosphoglycerol tetradecanoyl <-> H+ + Glycerophosphoglycerol + Myristic acid in the cytosol. Lysophospholipase L2 (2-acylglycerophosphoglycerol, n-C14:0) (EC 3.1.1.5), encoded by CARG_RS05800.
- H2O + 2-Acyl-sn-glycero-3-phosphoglycerol octadec-11-enoyl <-> H+ + Glycerophosphoglycerol + octadecenoate in the cytosol. Lysophospholipase L2 (2-acylglycerophosphoglycerol, n-C18:1) (EC 3.1.1.5), encoded by CARG_RS05800.
- H2O + 1-Acyl-sn-glycero-3-phosphoglycerol tetradecanoyl <-> H+ + Glycerophosphoglycerol + Myristic acid in the cytosol. Lysophospholipase L1 (2-acylglycerophosphoglycerol, n-C14:0) (periplasm) (EC 3.1.1.5), encoded by CARG_RS05800.
- H2O + 1-Acyl-sn-glycero-3-phosphoglycerol octadec-11-enoyl <-> H+ + Glycerophosphoglycerol + octadecenoate in the cytosol. Lysophospholipase L1 (2-acylglycerophosphoglycerol, n-C18:1) (periplasm) (EC 3.1.1.5), encoded by CARG_RS05800.
- H2O + 2-Acyl-sn-glycero-3-phosphoglycerol hexadec-9-enoyl <-> H+ + Glycerophosphoglycerol + hexadecenoate in the cytosol. Lysophospholipase L2 (2-acylglycerophosphoglycerol, n-C16:1) (EC 3.1.1.5), encoded by CARG_RS05800.
- H2O + 2-Acyl-sn-glycero-3-phosphoethanolamine hexadec-9-enoyl <-> H+ + Glycerophosphoethanolamine + hexadecenoate in the cytosol. Lysophospholipase L2 (2-acylglycerophosphoethanolamine, n-C16:1) (EC 3.1.1.5), encoded by CARG_RS05800.
- H2O + 1-Acyl-sn-glycero-3-phosphoethanolamine tetradec-7-enoyl <-> H+ + Glycerophosphoethanolamine + tetradecenoate in the cytosol. Lysophospholipase L1 (2-acylglycerophosphoethanolamine, n-C14:1) (periplasm) (EC 3.1.1.5), encoded by CARG_RS05800.
- H+ + Myristoyl-ACP + 1-tetradecanoyl-sn-glycerol 3-phosphate -> ACP + 1,2-ditetradecanoyl-sn-glycerol 3-phosphate in the cytosol. 1-tetradecanoyl-sn-glycerol 3-phosphate O-acyltransferase (n-C14:0) (EC 2.3.1.51), encoded by CARG_RS06590 and CARG_RS09040.
- 2 H+ + Octadecanoyl-ACP + 1-octadecanoyl-sn-glycerol 3-phosphate <-> ACP + 1,2-dioctadecanoyl-sn-glycerol 3-phosphate in the cytosol. 1-octadecanoyl-sn-glycerol 3-phosphate O-acyltransferase (n-C18:0) (EC 2.3.1.51), encoded by CARG_RS06590 and CARG_RS09040.
- CTP + 1,2-dioctadecanoyl-sn-glycerol 3-phosphate <-> PPi + H+ + CDP-1,2-dioctadecanoylglycerol in the cytosol. CDP-diacylglycerol synthetase (n-C18:0) (EC 2.7.7.41), encoded by CARG_RS05865.
- L-Serine + CDP-1,2-dioctadecanoylglycerol -> CMP + 2 H+ + phosphatidylserine dioctadecanoyl in the cytosol. Phosphatidylserine syntase (n-C18:0) (EC 2.7.8.8), no gene assigned.
- 2 H+ + phosphatidylserine dioctadecanoyl -> CO2 + phosphatidylethanolamine dioctadecanoyl in the cytosol. Phosphatidylserine decarboxylase (n-C18:0) (EC 4.1.1.65), no gene assigned.
- 1,2-dioctadecanoyl-sn-glycerol 3-phosphate + Phosphatidylglycerol dioctadecanoyl -> H2O + cardiolipin tetraoctadecanoyl in the cytosol. cardiolipin hydrolase (periplasm, n-C18:0), no gene assigned.
- Glycerol + cardiolipin tetraoctadecanoyl -> 2 Phosphatidylglycerol dioctadecanoyl in the cytosol. cardiolipin synthase (periplasmic, n-C18:0), no gene assigned.
- CTP + 1,2-ditetradecanoyl-sn-glycerol 3-phosphate <-> PPi + H+ + CDP-1,2-ditetradecanoylglycerol in the cytosol. CDP-diacylglycerol synthetase (n-C14:0) (EC 2.7.7.41), encoded by CARG_RS05865.
- H+ + Dodecanoyl-ACP + 1-dodecanoyl-sn-glycerol 3-phosphate -> ACP + 1,2-didodecanoyl-sn-glycerol 3-phosphate in the cytosol. 1-tetradecanoyl-sn-glycerol 3-phosphate O-acyltransferase (n-C12:0) (EC 2.3.1.51), encoded by CARG_RS06590 and CARG_RS09040.
- CTP + 1,2-didodecanoyl-sn-glycerol 3-phosphate <-> PPi + H+ + CDP-1,2-didodecanoylglycerol in the cytosol. CDP-diacylglycerol synthetase (n-C12:0) (EC 2.7.7.41), encoded by CARG_RS05865.
- H+ + Palmitoyl-ACP + 1-hexadecanoyl-sn-glycerol 3-phosphate -> ACP + 1,2-dihexadecanoyl-sn-glycerol 3-phosphate in the cytosol. 1-hexadecanoyl-sn-glycerol 3-phosphate O-acyltransferase (n-C16:0) (EC 2.3.1.51), encoded by CARG_RS06590 and CARG_RS09040.
- CTP + 1,2-dihexadecanoyl-sn-glycerol 3-phosphate <-> PPi + H+ + CDP-1,2-dihexadecanoylglycerol in the cytosol. CDP-diacylglycerol synthetase (n-C16:0) (EC 2.7.7.41), encoded by CARG_RS05865.
- H2O + 1-tetradec-7-enoyl-sn-glycerol 3-phosphate -> 2 H+ + Glycerol-3-phosphate + tetradecenoate in the cytosol. Lysophospholipase L1 (2-acylglycerophosphotidate, n-C14:1) (periplasm) (EC 3.1.1.5), encoded by CARG_RS05800.
- H+ + Tetradecenoyl-ACP + 1-tetradec-7-enoyl-sn-glycerol 3-phosphate -> ACP + 1,2-ditetradec-7-enoyl-sn-glycerol 3-phosphate in the cytosol. 1-tetradec-7-enoyl-sn-glycerol 3-phosphate O-acyltransferase (n-C14:1) (EC 2.3.1.51), encoded by CARG_RS06590 and CARG_RS09040.
- CTP + 1,2-ditetradec-7-enoyl-sn-glycerol 3-phosphate <-> PPi + H+ + CDP-1,2-ditetradec-7-enoylglycerol in the cytosol. CDP-diacylglycerol synthetase (n-C14:1) (EC 2.7.7.41), encoded by CARG_RS05865.
- H2O + 2-Acyl-sn-glycero-3-phosphoglycerol tetradec-7-enoyl -> H+ + Glycerophosphoglycerol + tetradecenoate in the cytosol. Lysophospholipase L2 (2-acylglycerophosphoglycerol, n-C14:1) (EC 3.1.1.5), encoded by CARG_RS05800.
- H+ + Octadecenoyl-ACP + 1-octadec-11-enoyl-sn-glycerol 3-phosphate -> ACP + 1,2-dioctadec-11-enoyl-sn-glycerol 3-phosphate in the cytosol. 1-octadec-7-enoyl-sn-glycerol 3-phosphate O-acyltransferase (n-C18:1) (EC 2.3.1.51), encoded by CARG_RS06590 and CARG_RS09040.
- CTP + 1,2-dioctadec-11-enoyl-sn-glycerol 3-phosphate <-> PPi + H+ + CDP-1,2-dioctadec-11-enoylglycerol in the cytosol. CDP-diacylglycerol synthetase (n-C18:1) (EC 2.7.7.41), encoded by CARG_RS05865.
- H2O + 2-Acyl-sn-glycero-3-phosphoethanolamine tetradec-7-enoyl -> H+ + Glycerophosphoethanolamine + tetradecenoate in the cytosol. Lysophospholipase L2 (2-acylglycerophosphoethanolamine, n-C14:1) (EC 3.1.1.5), encoded by CARG_RS05800.
- H+ + Hexadecenoyl-ACP + 1-hexadec-9-enoyl-sn-glycerol 3-phosphate -> ACP + 1,2-dihexadec-9-enoyl-sn-glycerol 3-phosphate in the cytosol. 1-hexadec-7-enoyl-sn-glycerol 3-phosphate O-acyltransferase (n-C16:1) (EC 2.3.1.51), encoded by CARG_RS06590 and CARG_RS09040.
- CTP + 1,2-dihexadec-9-enoyl-sn-glycerol 3-phosphate <-> PPi + H+ + CDP-1,2-dihexadec-9-enoylglycerol in the cytosol. CDP-diacylglycerol synthetase (n-C16:1) (EC 2.7.7.41), encoded by CARG_RS05865.
- H2O + H+ + L-2-Lysophosphatidylethanolamine -> Glycerophosphoethanolamine + ocdca in the cytosol. Lysophospholipase L1 (2-acylglycerophosphoethanolamine, n-C18:0) (periplasm) (EC 3.1.1.5), encoded by CARG_RS05800.
- H2O + 2-tetradec-7-enoyl-sn-glycerol 3-phosphate -> 2 H+ + Glycerol-3-phosphate + tetradecenoate in the cytosol. Lysophospholipase L2 (2-acylglycerophosphotidate, n-C14:1) (EC 3.1.1.5), encoded by CARG_RS05800.

Genes: CARG_RS05800, CARG_RS06590, CARG_RS09040, CARG_RS05865, CARG_RS04050, pgsA

Subsystem: Glycerophospholipid metabolism